Vitamin B2 metabolism in Escherichia coli E101
Subsystem of AGORA2 Escherichia coli E101, a genome-scale metabolic model of Escherichia coli E101, version 2.01. It holds 15 reactions and 19 genes.

- D-ribulose 5-phosphate(2-) → 3,4-dihydroxy-2-butanone 4-phosphate + Formate + H+ in the cytosol. 3,4-Dihydroxy-2-butanone-4-phosphate synthase (EC 4.1.99.12), encoded by 550685.3.1319_6.peg.
- 4-(1-D-Ribitylamino)-5-aminouracil + 3,4-dihydroxy-2-butanone 4-phosphate → 6,7-Dimethyl-8-(1-D-ribityl)lumazine + 2 H2O + phosphate in the cytosol. riboflavin synthase (EC 2.5.1.9), encoded by 550685.3.2921_8.peg.
- 2 6,7-Dimethyl-8-(1-D-ribityl)lumazine → 4-(1-D-Ribitylamino)-5-aminouracil + Riboflavin in the cytosol. riboflavin synthase (EC 2.5.1.9), encoded by 550685.3.557_10.peg.
- CTP + Riboflavin ⇌ CDP + FMN + H+ in the cytosol. CTP:riboflavin 5-phosphotransferase, encoded by WP_001362196.1.
- ATP + FMN + H+ → FAD + Diphosphate in the cytosol. FMN Adenylyltransferase (EC 2.7.7.2), encoded by 550685.3.2056_19_17.peg.
- FMN + H+ + NADH → Reduced FMN + NAD+ in the cytosol. FMN reductase (EC 1.5.1.29), encoded by WP_001028095.1 or ESOG_RS19920.
- ATP + Riboflavin → ADP + FMN + H+ in the cytosol. Riboflavin Kinase (EC 2.7.1.26), encoded by 550685.3.2056_19_17.peg.
- 2,5-Diamino-6-(ribosylamino)-4-(3H)-pyrimidinone 5-phosphate + H2O + H+ → 5-Amino-6-(5-phosphoribosylamino)uracil + Ammonium in the cytosol. diaminohydroxyphosphoribosylaminopryrimidine deaminase (25drapp) (EC 3.5.4.26), encoded by 550685.3.2922_2_5.peg.
- 5-Amino-6-(5-phosphoribosylamino)uracil + H+ + NADPH → 5-Amino-6-(5-phosphoribitylamino)uracil + NADP+ in the cytosol. 5-amino-6-(5-phosphoribosylamino)uracil reductase (EC 1.1.1.193), encoded by 550685.3.2922_2_5.peg.
- 5-Amino-6-(5-phosphoribitylamino)uracil + H2O → 4-(1-D-Ribitylamino)-5-aminouracil + phosphate in the cytosol. pyrimidine phosphatase (EC 3.1.3.-), encoded by WP_001362474.1.
- 4 Fe2+ + 4 H+ + O2 → 4 Fe3+ + 2 H2O in the cytosol. Ferroxidase (EC 1.16.3.1), encoded by ESOG_RS07455.
- GTP + 3 H2O → 2,5-Diamino-6-hydroxy-4-(5-phosphoribosylamino)-pyrimidine + Formate + 2 H+ + Diphosphate in the cytosol. GTP cyclohydrolase II (EC 3.5.4.25), encoded by 550685.3.2642.peg.
- 2,5-Diamino-6-hydroxy-4-(5-phosphoribosylamino)-pyrimidine + H2O + H+ → 5-Amino-6-(5-phosphoribosylamino)uracil + Ammonium in the cytosol. diaminohydroxyphosphoribosylaminopyrimidine deaminase (EC 3.5.4.26), encoded by (ESOG_RS09970 and ESOG_RS09970) or (WP_001313239.1 or ESOG_RS14865).
- ATP + GTP → AMP + Guanosine 3-diphosphate 5-triphosphate + H+ in the cytosol. GTP diphosphokinase (EC 2.7.6.5), encoded by ESOG_RS14325 or ESOG_RS05125 or WP_000226815.1.
- H2O + NMN → phosphate + N-Ribosylnicotinamide in the cytosol. 5-Nucleotidase (dTMP) (EC 3.1.3.35, 3.1.3.5, 3.1.3.89), encoded by ESOG_RS10295 or ESOG_RS22220.